One subsystem of Path2Models BMID000000140705, a genome-scale metabolic model of Meiothermus ruber (strain ATCC 35948 / DSM 1279 / VKM B-1258 / 21): 3 reactions and 3 genes.
The model assigns no subsystems; reactions are grouped by the KEGG pathway of their KEGG reaction, so a group may be only a fragment of its pathway. Arrows are two-way because the pipeline did not curate directions.

1. Aldehyde:NAD+ oxidoreductase, EC 1.2.1.3
   H2O + perillyl aldehyde + NAD(+) <-> 2 H(+) + NADH(2-) + perillate  (intracellular)
   Genes: Mrub_1373 or Mrub_2233

2. trans-2-Methyl-5-isopropylhexa-2,5-dienoyl-CoA hydro-lyase, EC 4.2.1.17
   3-Hydroxy-2,6-dimethyl-5-methylene-heptanoyl-CoA <-> trans-2-Methyl-5-isopropylhexa-2,5-dienoyl-CoA + H2O  (intracellular)
   Genes: Mrub_2750

3. cis-2-Methyl-5-isopropylhexa-2,5-dienoyl-CoA hydro-lyase, EC 4.2.1.17
   3-Hydroxy-2,6-dimethyl-5-methylene-heptanoyl-CoA <-> cis-2-Methyl-5-isopropylhexa-2,5-dienoyl-CoA + H2O  (intracellular)
   Genes: Mrub_2750

Subsystem: Limonene and pinene degradation